One subsystem of Gut microbiome atlas model msp_0645, a genome-scale metabolic model of [Clostridium] sp. CAG:452 (metagenomic species pangenome msp_0645): 6 reactions.
The model file names no subsystems; reactions are grouped by the subsystem or pathway that their identifiers have in BiGG, VMH, KEGG or MetaCyc, so a group may be only a fragment of its pathway.

1. 4-Hydroxy-2-oxoglutarate glyoxylate-lyase, EC 4.1.3.16, 4.1.1.3, 4.1.2.14
   4-Hydroxy-2-oxoglutarate => Pyruvate + Glyoxalate  (cytosol)

2. Glycolate:NAD+ oxidoreductase, EC 1.1.1.26, 1.1.1.29
   NADH + Glyoxalate + H+ => NAD + Glycolate  (cytosol)

3. (S)-2-Hydroxy-acid:oxygen 2-oxidoreductase, EC 1.1.3.15
   O2 + Glycolate => H2O2 + Glyoxalate  (cytosol)

4. glycine synthase, EC 2.1.2.10
   NAD + Glycine + Tetrahydrofolate <=> NADH + CO2 + NH3 + 5-10-Methylenetetrahydrofolate  (cytosol)

5. glycolaldehyde:NAD+ oxidoreductase, EC 1.2.1.21
   H2O + NAD + Glycolaldehyde => NADH + 2 H+ + Glycolate  (cytosol)

6. 2-Phosphoglycolate phosphohydrolase, EC 3.1.3.18
   H2O + 2-Phosphoglycolate => Phosphate + H+ + Glycolate  (cytosol)

Subsystem: Glyoxylate and dicarboxylate metabolism